S41_minglc_871_04-11-2021 (andreas-wagner-uzh/community-assembly-2022): Arginine and proline metabolism
Organism: an organism or community that the file does not name
14 reactions.
The model file names no subsystems; reactions are grouped by the subsystem or pathway that their identifiers have in BiGG, VMH, KEGG or MetaCyc, so a group may be only a fragment of its pathway.

- H2O + NAD + 4-Guanidinobutanal -> NADH + H+ + 4-Guanidinobutanoate in the cytosol. 4-Guanidinobutanal:NAD+ 1-oxidoreductase, no gene assigned.
- H2O + L-Arginine -> Ornithine + urea in the cytosol. L-Arginine amidinohydrolase, no gene assigned.
- L-Glutamate + acorn <-> Ornithine + acglu in the cytosol. N2-Acetyl-L-ornithine:L-glutamate N-acetyltransferase, no gene assigned.
- H2O + L-Arginine <-> NH3 + citr-L in the cytosol. L-Arginine iminohydrolase, no gene assigned.
- H2O + acorn -> Acetate + Ornithine in the cytosol. N2-Acetyl-L-ornithine amidohydrolase, no gene assigned.
- Acetate + Putrescine -> H2O + N-Acetylputrescine in the cytosol. N-Acetylputrescine acetylhydrolase, no gene assigned.
- NADPH + O2 + L-Arginine + H+ -> H2O + NADP + N-(omega)-Hydroxyarginine in the cytosol. L-Arginine,NADPH:oxygen oxidoreductase (nitric-oxide-forming), no gene assigned.
- Acetyl-CoA + Putrescine -> CoA + N-Acetylputrescine in the cytosol. Acetyl-CoA:alkane-alpha,omega-diamine N-acetyltransferase, no gene assigned.
- H2O + 3-Hydroxy-L-1-pyrroline-5-carboxylate <-> L-4-Hydroxyglutamatesemialdehyde in the cytosol. L-1-Pyrroline-3-hydroxy-5-carboxylate spontaneous conversion to L-4-Hydroxyglutamate semialdehyde, mitochondrial, no gene assigned.
- H2O + NADP + 4-Aminobutanal -> NADPH + H+ + 4abut in the cytosol. 4-Aminobutyraldehyde:NAD+ oxidoreductase, no gene assigned.
- L-Histidine + 4abut -> H2O + Homocarnosine in the cytosol. alpha-Aminobutyryl histidine hydrolase, no gene assigned.
- ATP + L-Histidine + 4abut <-> PPi + AMP + Homocarnosine in the cytosol. L-Histidine:4-aminobutanoate ligase (AMP-forming), no gene assigned.
- O2 + cis-4-Hydroxy-D-proline -> H2O2 + 1-Pyrroline-4-hydroxy-2-carboxylate in the cytosol. cis-4-Hydroxy-D-proline:oxygen oxidoreductase (deaminating), no gene assigned.
- O2 + 2-Oxoglutarate + L-Proline -> CO2 + Succinate + trans-4-Hydroxy-L-proline in the cytosol. L-Proline,2-oxoglutarate:oxygen oxidoreductase (4-hydroxylating), no gene assigned.